Methionine and cysteine metabolism in Pantoea agglomerans IG1
Subsystem of AGORA2 Pantoea agglomerans IG1, a genome-scale metabolic model of Pantoea agglomerans IG1, version 2.01. It holds 28 reactions and 33 genes.
Reactions are grouped by the subsystem they have in other AGORA2 strains.

reaction | equation | compartment | EC | gene rule | PMID
2-Hydroxy-3-keto-5-methylthiopentenyl-1-phosphate isomerase | 2-Hydroxy-3-keto-5-methylthiopentenyl-1-phosphate -> 2,3-diketo-5-methylthio-1-phosphopentane | cytoplasm | 5.3.2.5 | g.24285.CDS.2559 | -
Acireductone Synthase (Homo Sapiens) | 2,3-diketo-5-methylthio-1-phosphopentane + Water -> 1,2-Dihydroxy-5-(Methylthio)Pent-1-En-3-One + proton + hydrogenphosphate | cytoplasm | - | g.24285.CDS.2559 | -
Acireductone Dixoygenase 1 (Homo Sapiens) | 1,2-Dihydroxy-5-(Methylthio)Pent-1-En-3-One + O2 -> 2-keto-4-methylthiobutyrate + Formate + proton | cytoplasm | - | g.24285.CDS.2686 | -
homoserine O-succinyltransferase | L-homoserine + Succinyl-CoA -> Coenzyme A + O-Succinyl-L-homoserine | cytoplasm | 2.3.1.46 | 1110694.4.peg.4360 | -
O-succinylhomoserine lyase reversible | L-cysteine + O-Succinyl-L-homoserine <-> L-cystathionine + proton + Succinate | cytoplasm | 4.2.99.9 | 1110694.4.peg.3699 or 1110694.4.peg.4084 | -
cystathionine b-lyase | L-cystathionine + Water -> L-homocysteine + Ammonium + Pyruvate | cytoplasm | 4.4.1.8 | 1110694.4.peg.2222 | -
Adenosylhomocysteinase | S-Adenosyl-L-homocysteine + Water <-> Adenosine + L-homocysteine | cytoplasm | 3.3.1.1 | g.24285.CDS.1385 or g.24285.CDS.4233 or g.24285.CDS.1193 | -
homocysteine S-methyltransferase | S-Adenosyl-L-methionine + L-homocysteine -> S-Adenosyl-L-homocysteine + proton + L-methionine | cytoplasm | 2.1.1.10 | 1110694.4.peg.4283 | -
Methyltransferase | 5 Methyltetrahydropteroyltri L glutamate + S-Adenosyl-L-homocysteine + proton <-> S-Adenosyl-L-methionine + Tetrahydropteroyltri L glutamate | cytoplasm | 2.1.1.- | g.24285.CDS.1707 or g.24285.CDS.3470 | -
S-adenosylhomocysteine nucleosidase reversible | S-Adenosyl-L-homocysteine + Water <-> Adenine + S-Ribosyl-L-homocysteine | cytoplasm | 3.2.2.9 | g.24285.CDS.2969 and g.24285.CDS.2969 | -
S-ribosylhomocysteine cleavage enzyme | S-Ribosyl-L-homocysteine -> 4,5-dihydroxy-2,3-pentanedione + L-homocysteine | cytoplasm | 4.4.1.21 | g.24285.CDS.4138 | -
Homocysteine Methyltransferase | L-homocysteine + S-Methyl-L-methionine -> proton + 2 L-methionine | cytoplasm | 2.1.1.10 | g.24285.CDS.3991 | -
Methionine Adenosyltransferase | ATP + Water + L-methionine -> S-Adenosyl-L-methionine + hydrogenphosphate + Diphosphate | cytoplasm | 2.5.1.6 | g.24285.CDS.2388 | -
methionine g lyase | Water + L-methionine -> 2-Oxobutanoate + Methanethiol + Ammonium | cytoplasm | 4.4.1.11 | g.24285.CDS.988 | -
L-methionine-S-oxide reductase, reversible | L-Methionine Sulfoxide + Reduced thioredoxin <-> Water + L-methionine + Oxidized thioredoxin | cytoplasm | 1.8.4.13, 1.8.4.14 | g.24285.CDS.1774 | -
cysteine synthase (Thiosulfate) | O-Acetyl-L-serine + Reduced thioredoxin + thiosulfate(2-) <-> Acetate + L-cysteine + proton + Sulfite + Oxidized thioredoxin | cytoplasm | 2.5.1.47 | 1110694.4.peg.2557 or 1110694.4.peg.2851 or 1110694.4.peg.2858 | -
Cysteine Desulfhydrase | L-cysteine + Water -> Hydrogen sulfide + Ammonium + Pyruvate | cytoplasm | 4.4.1.1 | g.24285.CDS.1951 | -
cysteine synthase | O-Acetyl-L-serine + Hydrogen sulfide -> Acetate + L-cysteine + proton | cytoplasm | 2.5.1.47 | 1110694.4.peg.2557 or 1110694.4.peg.2851 or 1110694.4.peg.2858 | -
O-Acetyl-L-homoserine succinate-lyase (adding cysteine) | O-Acetyl-L-homoserine + L-cysteine -> Acetate + L-cystathionine + proton | cytoplasm | 2.5.1.48 | 1110694.4.peg.3699 or 1110694.4.peg.4084 | -
O-succinylhomoserine lyase (H2S), irreversible | Hydrogen sulfide + O-Succinyl-L-homoserine -> proton + L-homocysteine + Succinate | cytoplasm | 4.2.99.9 | 1110694.4.peg.3699 or 1110694.4.peg.4084 | -
Methionine Synthase | 5-Methyltetrahydrofolate + L-homocysteine -> proton + L-methionine + 5,6,7,8-Tetrahydrofolate | cytoplasm | 2.1.1.13 | 1110694.4.peg.4365 | -
5 methyltetrahydropteroyltriglutamate homocysteine S methyltransferase | 5 Methyltetrahydropteroyltri L glutamate + L-homocysteine -> L-methionine + Tetrahydropteroyltri L glutamate | cytoplasm | 2.1.1.14 | 1110694.4.peg.1535 or 1110694.4.peg.2500 or 1110694.4.peg.3432 | -
O-succinylhomoserine lyase (elimination) | Water + O-Succinyl-L-homoserine -> 2-Oxobutanoate + proton + Ammonium + Succinate | cytoplasm | - | g.24285.CDS.4341 or g.24285.CDS.3488 | -
3-Mercaptolactate:NAD+ Oxidoreductase | 3-Mercaptolactate + Nicotinamide adenine dinucleotide <-> proton + 3-mercaptopyruvate + Nicotinamide adenine dinucleotide - reduced | cytoplasm | 1.1.1.27 | g.24285.CDS.2573 | -
3-Mercaptopyruvate Sulfurtransferase | hydrogen cyanide + 3-mercaptopyruvate -> proton + Pyruvate + thiocyanate | cytoplasm | 2.8.1.2 | g.24285.CDS.707 | -
RE3009C | Phosphoadenosine phosphosulfate + Reduced thioredoxin -> 2 proton + adenosine 3,5-bismonophosphate(4-) + Sulfite + Oxidized thioredoxin | cytoplasm | - | g.24285.CDS.4123 and unknown gene | -
Serine acetyltransferase (EC 2.3.1.30) | Acetyl-CoA + L-serine -> O-Acetyl-L-serine + Coenzyme A | cytoplasm | 2.3.1.30 | 1110694.4.peg.4111 | -
L-Serine Ammonia-Lyase Ec:4.3.1.17 | L-serine -> Ammonium + Pyruvate | cytoplasm | 4.3.1.17 | g.24285.CDS.1559 | -

Genes: g.24285.CDS.1707, g.24285.CDS.3470, g.24285.CDS.1385, g.24285.CDS.4233, g.24285.CDS.1193, g.24285.CDS.2969, g.24285.CDS.1951, 1110694.4.peg.2557, 1110694.4.peg.2851, 1110694.4.peg.2858, 1110694.4.peg.2222, g.24285.CDS.2686, g.24285.CDS.2559, 1110694.4.peg.4283, g.24285.CDS.3991, 1110694.4.peg.4360, g.24285.CDS.2573, g.24285.CDS.707, g.24285.CDS.2388, 1110694.4.peg.3699, 1110694.4.peg.4084, g.24285.CDS.988, 1110694.4.peg.4365, g.24285.CDS.1774, 1110694.4.peg.1535, 1110694.4.peg.2500, 1110694.4.peg.3432, g.24285.CDS.4123, g.24285.CDS.4138, 1110694.4.peg.4111, g.24285.CDS.4341, g.24285.CDS.3488, g.24285.CDS.1559